N-glycan metabolism in Homo sapiens
Subsystem of blankName (saracardoso/Metabolic_Models), a genome-scale metabolic model of Homo sapiens. It holds 84 reactions and 69 genes.

- dolichyl-phosphate-D-mannose + G00006 -> dolichyl-phosphate + G10595 + H+ in the endoplasmic reticulum. MAR07274 (EC 2.4.1.258), encoded by ALG3.
- dolichyl-phosphate + H2O -> dolichol + Pi in the endoplasmic reticulum. MAR07261 (EC 2.4.1.256), encoded by ALG10.
- dolichol [endoplasmic reticulum] <-> dolichol [cytosol]. Dolichol Diffusion, Human (Uterus) (EC 3.6.1.43), no gene assigned.
- CTP + dolichol -> CDP + dolichyl-phosphate + H+ in the cytosol. MAR07263 (EC 2.7.1.108), encoded by DOLK.
- dolichyl-phosphate + UDP-N-acetylglucosamine -> N-acetyl-D-glucosaminyldiphosphodolichol + UMP in the cytosol. MAR07264 (EC 2.7.8.15), encoded by DPAGT1.
- N-acetyl-D-glucosaminyldiphosphodolichol + UDP-N-acetylglucosamine -> H+ + N,N-chitobiosyldiphosphodolichol + UDP in the cytosol. MAR07265 (EC 2.4.1.141), encoded by ALG13 or ALG14.
- GDP-mannose + N,N-chitobiosyldiphosphodolichol -> beta-D-mannosyldiacetylchitobiosyldiphosphodolichol + GDP + H+ in the cytosol. MAR07266 (EC 2.4.1.142), encoded by ALG1.
- beta-D-mannosyldiacetylchitobiosyldiphosphodolichol + GDP-mannose -> alpha-D-mannosyl-beta-D-mannosyl-diacetylchitobiosyldiphosphodolichol + GDP + H+ in the cytosol. MAR07267 (EC 2.4.1.132), encoded by ALG2.
- alpha-D-mannosyl-beta-D-mannosyl-diacetylchitobiosyldiphosphodolichol + GDP-mannose -> G00005 + GDP + H+ in the cytosol. MAR07268 (EC 2.4.1.257), encoded by ALG2.
- G00005 + GDP-mannose -> G10526 + GDP + H+ in the cytosol. MAR07269 (EC 2.4.1.131), encoded by ALG11.
- G10526 + GDP-mannose -> G00006 + GDP + H+ in the cytosol. MAR07270 (EC 2.4.1.131), encoded by ALG11.
- dolichyl-phosphate + GDP-mannose -> dolichyl-phosphate-D-mannose + GDP in the cytosol. MAR07271 (EC 2.4.1.83), encoded by (DPM1 and DPM2 and DPM3) or ALG12.
- dolichyl-phosphate + UDP-glucose -> UDP + dolichyl-D-glucosyl-phosphate in the cytosol. UDPglucose:Dolichyl-Phosphate Beta-D-Glucosyltransferase (Liver) (EC 2.4.1.117), encoded by ALG5. PMID 8280060.
- dolichyl-D-glucosyl-phosphate [cytosol] -> dolichyl-D-glucosyl-phosphate [endoplasmic reticulum]. Dolichyl Beta-D-Glucosyl Phosphate Flippase (Liver), no gene assigned. PMID 12137737.
- dolichyl-D-glucosyl-phosphate + G00007 -> dolichyl-phosphate + G10598 + H+ in the endoplasmic reticulum. MAR07279 (EC 2.4.1.267), encoded by ALG6.
- dolichyl-phosphate + UDP-glucose -> dolichyl-D-glucosyl-phosphate + UDP in the endoplasmic reticulum. MAR07278 (EC 2.4.1.117), encoded by ALG5.
- dolichyl-D-glucosyl-phosphate + G10598 -> dolichyl-phosphate + G10599 + H+ in the endoplasmic reticulum. MAR07280 (EC 2.4.1.265), encoded by ALG8.
- dolichyl-D-glucosyl-phosphate + G10599 -> (Glc)3 (GlcNAc)2 (Man)9 (PP-Dol)1 + dolichyl-phosphate + H+ in the endoplasmic reticulum. MAR07281 (EC 2.4.1.256), encoded by ALG10 or ALG10B or ALG8.
- (Glc)3 (GlcNAc)2 (Man)9 (PP-Dol)1 + [protein]-L-asparagine -> (alpha-D-Glucosyl)3-(alpha-D-mannosyl)8-beta-D-mannosyl-diacetylchitobiosyl-L-asparagine (protein) + dolichyl-diphosphate + H+ in the endoplasmic reticulum. MAR07285 (EC 2.4.99.18), encoded by (RPN2 and DAD1 and STT3A and RPN1 and DDOST) or (TUSC3 and RPN2 and DAD1 and STT3B and RPN1 and DDOST).
- (alpha-D-Glucosyl)3-(alpha-D-mannosyl)8-beta-D-mannosyl-diacetylchitobiosyl-L-asparagine (protein) + H2O -> (alpha-D-Glucosyl)2-(alpha-D-mannosyl)8-beta-D-mannosyl-diacetylchitobiosyl-L-asparagine (protein) + glucose in the endoplasmic reticulum. MAR07286 (EC 3.2.1.106), encoded by MOGS.
- (alpha-D-Glucosyl)2-(alpha-D-mannosyl)8-beta-D-mannosyl-diacetylchitobiosyl-L-asparagine (protein) + H2O -> (alpha-D-Glucosyl)-(alpha-D-mannosyl)8-beta-D-mannosyl-diacetylchitobiosyl-L-asparagine (protein) + glucose in the endoplasmic reticulum. MAR07287 (EC 3.2.1.84), encoded by GANAB.
- (alpha-D-Glucosyl)-(alpha-D-mannosyl)8-beta-D-mannosyl-diacetylchitobiosyl-L-asparagine (protein) + H2O -> glucosyl-(alpha-D-mannosyl)7-beta-D-mannosyl-diacetylchitobiosyl-L-asparagine, isoform C (protein) + mannose in the endoplasmic reticulum. MAR07288, no gene assigned. Closed in the default model.
- glucosyl-(alpha-D-mannosyl)7-beta-D-mannosyl-diacetylchitobiosyl-L-asparagine, isoform C (protein) + H2O -> glucosyl-(alpha-D-mannosyl)6-beta-D-mannosyl-diacetylchitobiosyl-L-asparagine (protein) + mannose in the endoplasmic reticulum. MAR07291 (EC 3.2.1.113), encoded by MAN1A1 or MAN1C1 or MAN1B1 or MAN1A2. Closed in the default model.
- (alpha-D-Glucosyl)-(alpha-D-mannosyl)8-beta-D-mannosyl-diacetylchitobiosyl-L-asparagine (protein) + H2O -> glucosyl-(alpha-D-mannosyl)7-beta-D-mannosyl-diacetylchitobiosyl-L-asparagine, isoform B (protein) + mannose in the endoplasmic reticulum. MAR07289 (EC 3.2.1.113), encoded by MAN1A1 or MAN1C1 or MAN1B1 or MAN1A2.
- glucosyl-(alpha-D-mannosyl)7-beta-D-mannosyl-diacetylchitobiosyl-L-asparagine, isoform B (protein) + H2O -> glucosyl-(alpha-D-mannosyl)6-beta-D-mannosyl-diacetylchitobiosyl-L-asparagine (protein) + mannose in the endoplasmic reticulum. MAR07292, no gene assigned.
- (alpha-D-Glucosyl)-(alpha-D-mannosyl)8-beta-D-mannosyl-diacetylchitobiosyl-L-asparagine (protein) + H2O -> (alpha-D-mannosyl)8-beta-D-mannosyl-diacetylchitobiosyl-L-asparagine (protein) + glucose in the endoplasmic reticulum. MAR07290, no gene assigned. Closed in the default model.
- (alpha-D-mannosyl)8-beta-D-mannosyl-diacetylchitobiosyl-L-asparagine (protein) + H2O -> (alpha-D-mannosyl)7-beta-D-mannosyl-diacetylchitobiosyl-L-asparagine, isoform B (protein) + mannose in the endoplasmic reticulum. MAR07293 (EC 3.2.1.113), encoded by MAN1A1 or MAN1C1 or MAN1B1 or MAN1A2. Closed in the default model.
- dolichyl-diphosphate + H2O -> dolichyl-phosphate + H+ + Pi in the endoplasmic reticulum. MAR08691, encoded by DOLPP1.
- dolichyl-D-glucosyl-phosphate + H2O -> dolichyl-phosphate + glucose + H+ in the endoplasmic reticulum. MAR08692, no gene assigned. Closed in the default model.
- dolichyl-phosphate-D-mannose + G10595 -> dolichyl-phosphate + G10596 + H+ in the endoplasmic reticulum. MAR07275 (EC 2.4.1.259), encoded by (DPM1 and DPM2 and DPM3) or ALG9.
- dolichyl-phosphate-D-mannose + G10596 -> dolichyl-phosphate + G10597 + H+ in the endoplasmic reticulum. MAR07276 (EC 2.4.1.260), encoded by ALG12 or ALG3.
- dolichyl-phosphate-D-mannose + G10597 -> dolichyl-phosphate + G00007 + H+ in the endoplasmic reticulum. MAR07277 (EC 2.4.1.261), encoded by ALG9.
- (alpha-D-Glucosyl)3-(alpha-D-mannosyl)8-beta-D-mannosyl-diacetylchitobiosyl-L-asparagine (protein) + 4 H2O -> (alpha-D-mannosyl)7-beta-D-mannosyl-diacetylchitobiosyl-L-asparagine, isoform A (protein) + 3 glucose + mannose in the Golgi apparatus. MAR07301, no gene assigned. Closed in the default model.
- (alpha-D-mannosyl)7-beta-D-mannosyl-diacetylchitobiosyl-L-asparagine, isoform A (protein) + H2O -> (alpha-D-mannosyl)6-beta-D-mannosyl-diacetylchitobiosyl-L-asparagine (protein) (A) + mannose in the Golgi apparatus. MAR07310 (EC 3.2.1.113), encoded by MAN1A1 or MAN1C1 or MAN1B1 or MAN1A2. Closed in the default model.
- (alpha-D-mannosyl)6-beta-D-mannosyl-diacetylchitobiosyl-L-asparagine (protein) (A) + H2O -> (alpha-D-mannosyl)5-beta-D-mannosyl-diacetylchitobiosyl-L-asparagine (protein) (C) + mannose in the Golgi apparatus. MAR07315 (EC 3.2.1.113), encoded by MAN1A1 or MAN1C1 or MAN1B1 or MAN1A2. Closed in the default model.
- (alpha-D-mannosyl)5-beta-D-mannosyl-diacetylchitobiosyl-L-asparagine (protein) (C) + H2O -> (alpha-D-mannosyl)4-beta-D-mannosyl-diacetylchitobiosyl-L-asparagine (protein) + mannose in the Golgi apparatus. MAR07320 (EC 3.2.1.113), encoded by MAN1A1 or MAN1C1 or MAN1B1 or MAN1A2. Closed in the default model.
- (alpha-D-mannosyl)4-beta-D-mannosyl-diacetylchitobiosyl-L-asparagine (protein) + UDP-N-acetylglucosamine -> H+ + nm4masn + UDP in the Golgi apparatus. MAR07323 (EC 2.4.1.101), encoded by MGAT1.
- 2 H2O + nm4masn -> 2 mannose + nm2masn in the Golgi apparatus. MAR07324 (EC 3.2.1.114), encoded by MAN2A1 or MAN2A2.
- nm2masn + UDP-N-acetylglucosamine -> H+ + n2m2masn + UDP in the Golgi apparatus. MAR07325 (EC 2.4.1.143), encoded by MGAT2.
- n2m2masn + UDP-N-acetylglucosamine -> H+ + n2m2nmasn + UDP in the Golgi apparatus. MAR07326 (EC 2.4.1.144), encoded by MGAT3.
- n2m2masn + UDP-N-acetylglucosamine -> G00020 + H+ + UDP in the Golgi apparatus. MAR07327 (EC 2.4.1.145), encoded by MGAT4A or MGAT4B or MGAT4C.
- G00020 + UDP-N-acetylglucosamine -> G00021 + H+ + UDP in the Golgi apparatus. MAR07328 (EC 2.4.1.155), encoded by MGAT5.
- G00021 + UDP-N-acetylglucosamine -> G00022 + H+ + UDP in the Golgi apparatus. MAR07329 (EC 2.4.1.201), encoded by MGAT4C. PMID 10570912.
- GDP-L-fucose + n2m2masn -> fn2m2masn + GDP + H+ in the Golgi apparatus. MAR07332 (EC 2.4.1.68), encoded by FUT8.
- fn2m2masn + 2 UDP-galactose -> 2 H+ + l2fn2m2masn + 2 UDP in the Golgi apparatus. MAR07333 (EC 2.4.1.38), encoded by B4GALT1 or B4GALT2 or B4GALT5 or B4GALT3.
- 2 CMP-N-acetylneuraminate + l2fn2m2masn -> 2 CMP + 2 H+ + PA6 in the Golgi apparatus. MAR07334 (EC 2.4.99.1), encoded by ST6GAL1 or ST6GAL2.
- n2m2masn + UDP-N-acetylglucosamine -> H+ + n3m2masn + UDP in the Golgi apparatus. MAR08693 (EC 2.4.1.145), encoded by MGAT4A or MGAT4B or MGAT4C.
- n3m2masn + UDP-N-acetylglucosamine -> H+ + n4m2masn + UDP in the Golgi apparatus. MAR08694 (EC 2.4.1.155), encoded by MGAT5.
- n4m2masn + UDP-N-acetylglucosamine -> H+ + n5m2masn + UDP in the Golgi apparatus. MAR08695, no gene assigned.
- (alpha-D-mannosyl)7-beta-D-mannosyl-diacetylchitobiosyl-L-asparagine, isoform A (protein) + H2O -> (alpha-D-mannosyl)6-beta-D-mannosyl-diacetylchitobiosyl-L-asparagine (protein) (C) + mannose in the Golgi apparatus. MAR07313 (EC 3.2.1.113), encoded by MAN1A1 or MAN1C1 or MAN1B1 or MAN1A2. Closed in the default model.
- (alpha-D-mannosyl)6-beta-D-mannosyl-diacetylchitobiosyl-L-asparagine (protein) (C) + H2O -> (alpha-D-mannosyl)5-beta-D-mannosyl-diacetylchitobiosyl-L-asparagine (protein) (C) + mannose in the Golgi apparatus. MAR07319 (EC 3.2.1.113), encoded by MAN1A1 or MAN1C1 or MAN1B1 or MAN1A2. Closed in the default model.
- (alpha-D-Glucosyl)2-(alpha-D-mannosyl)8-beta-D-mannosyl-diacetylchitobiosyl-L-asparagine (protein) + 3 H2O -> (alpha-D-mannosyl)7-beta-D-mannosyl-diacetylchitobiosyl-L-asparagine, isoform A (protein) + 2 glucose + mannose in the Golgi apparatus. MAR07302, no gene assigned. Closed in the default model.
- (alpha-D-Glucosyl)-(alpha-D-mannosyl)8-beta-D-mannosyl-diacetylchitobiosyl-L-asparagine (protein) + 2 H2O -> (alpha-D-mannosyl)7-beta-D-mannosyl-diacetylchitobiosyl-L-asparagine, isoform A (protein) + glucose + mannose in the Golgi apparatus. MAR07303, no gene assigned. Closed in the default model.
- glucosyl-(alpha-D-mannosyl)7-beta-D-mannosyl-diacetylchitobiosyl-L-asparagine, isoform C (protein) + 2 H2O -> (alpha-D-mannosyl)6-beta-D-mannosyl-diacetylchitobiosyl-L-asparagine (protein) (C) + glucose + mannose in the Golgi apparatus. MAR07304, no gene assigned. Closed in the default model.
- glucosyl-(alpha-D-mannosyl)7-beta-D-mannosyl-diacetylchitobiosyl-L-asparagine, isoform B (protein) + 2 H2O -> (alpha-D-mannosyl)6-beta-D-mannosyl-diacetylchitobiosyl-L-asparagine (protein) (B2) + glucose + mannose in the Golgi apparatus. MAR07305, no gene assigned. Closed in the default model.
- (alpha-D-mannosyl)6-beta-D-mannosyl-diacetylchitobiosyl-L-asparagine (protein) (B2) + H2O -> (alpha-D-mannosyl)5-beta-D-mannosyl-diacetylchitobiosyl-L-asparagine (protein) (B1) + mannose in the Golgi apparatus. MAR07317 (EC 3.2.1.113), encoded by MAN1A1 or MAN1C1 or MAN1B1 or MAN1A2. Closed in the default model.
- (alpha-D-mannosyl)5-beta-D-mannosyl-diacetylchitobiosyl-L-asparagine (protein) (B1) + H2O -> (alpha-D-mannosyl)4-beta-D-mannosyl-diacetylchitobiosyl-L-asparagine (protein) + mannose in the Golgi apparatus. MAR07321 (EC 3.2.1.113), encoded by MAN1A1 or MAN1C1 or MAN1B1 or MAN1A2.
- (alpha-D-mannosyl)6-beta-D-mannosyl-diacetylchitobiosyl-L-asparagine (protein) (B2) + H2O -> (alpha-D-mannosyl)5-beta-D-mannosyl-diacetylchitobiosyl-L-asparagine (protein) (B2) + mannose in the Golgi apparatus. MAR07318 (EC 3.2.1.113), encoded by MAN1A1 or MAN1C1 or MAN1B1 or MAN1A2. Closed in the default model.
- (alpha-D-mannosyl)5-beta-D-mannosyl-diacetylchitobiosyl-L-asparagine (protein) (B2) + H2O -> (alpha-D-mannosyl)4-beta-D-mannosyl-diacetylchitobiosyl-L-asparagine (protein) + mannose in the Golgi apparatus. MAR07322 (EC 3.2.1.113), encoded by MAN1A1 or MAN1C1 or MAN1B1 or MAN1A2. Closed in the default model.
- glucosyl-(alpha-D-mannosyl)6-beta-D-mannosyl-diacetylchitobiosyl-L-asparagine (protein) + 2 H2O -> (alpha-D-mannosyl)5-beta-D-mannosyl-diacetylchitobiosyl-L-asparagine (protein) (B1) + glucose + mannose in the Golgi apparatus. MAR07306, no gene assigned.
- (alpha-D-mannosyl)8-beta-D-mannosyl-diacetylchitobiosyl-L-asparagine (protein) + H2O -> (alpha-D-mannosyl)7-beta-D-mannosyl-diacetylchitobiosyl-L-asparagine, isoform A (protein) + mannose in the Golgi apparatus. MAR07308 (EC 3.2.1.113), encoded by MAN1A1 or MAN1C1 or MAN1B1 or MAN1A2. Closed in the default model.
- (alpha-D-mannosyl)8-beta-D-mannosyl-diacetylchitobiosyl-L-asparagine (protein) + H2O -> (alpha-D-mannosyl)7-beta-D-mannosyl-diacetylchitobiosyl-L-asparagine, isoform C (protein) + mannose in the Golgi apparatus. MAR07309 (EC 3.2.1.113), encoded by MAN1A1 or MAN1C1 or MAN1B1 or MAN1A2. Closed in the default model.
- (alpha-D-mannosyl)7-beta-D-mannosyl-diacetylchitobiosyl-L-asparagine, isoform C (protein) + H2O -> (alpha-D-mannosyl)6-beta-D-mannosyl-diacetylchitobiosyl-L-asparagine (protein) (C) + mannose in the Golgi apparatus. MAR07314 (EC 3.2.1.113), encoded by MAN1A1 or MAN1C1 or MAN1B1 or MAN1A2. Closed in the default model.
- (alpha-D-mannosyl)7-beta-D-mannosyl-diacetylchitobiosyl-L-asparagine, isoform B (protein) + H2O -> (alpha-D-mannosyl)6-beta-D-mannosyl-diacetylchitobiosyl-L-asparagine (protein) (B1) + mannose in the Golgi apparatus. MAR07311 (EC 3.2.1.113), encoded by MAN1A1 or MAN1C1 or MAN1B1 or MAN1A2. Closed in the default model.
- (alpha-D-mannosyl)6-beta-D-mannosyl-diacetylchitobiosyl-L-asparagine (protein) (B1) + H2O -> (alpha-D-mannosyl)5-beta-D-mannosyl-diacetylchitobiosyl-L-asparagine (protein) (B1) + mannose in the Golgi apparatus. MAR07316 (EC 3.2.1.113), encoded by MAN1A1 or MAN1C1 or MAN1B1 or MAN1A2. Closed in the default model.
- (alpha-D-mannosyl)7-beta-D-mannosyl-diacetylchitobiosyl-L-asparagine, isoform B (protein) + H2O -> (alpha-D-mannosyl)6-beta-D-mannosyl-diacetylchitobiosyl-L-asparagine (protein) (B2) + mannose in the Golgi apparatus. MAR07312 (EC 3.2.1.113), encoded by MAN1A1 or MAN1C1 or MAN1B1 or MAN1A2. Closed in the default model.
- H2O + PA6 -> 6-deoxy-L-galactose + de-Fuc form of PA6 in the extracellular. MAR07580 (EC 3.2.1.51), encoded by FUCA2 or FUCA1.
- H2O + PA6 -> 6-deoxy-L-galactose + de-Fuc form of PA6 in the lysosome. MAR07582 (EC 3.2.1.51), encoded by FUCA2 or FUCA1.
- de-Fuc form of PA6 + H2O -> [protein]-L-asparagine + de-Fuc form of PA6 (wo peptide linkage) in the lysosome. MAR07574 (EC 3.5.1.26), encoded by AGA.
- de-Fuc form of PA6 (wo peptide linkage) + H2O -> de-Fuc, GlcNAc removed PA6 (wo peptide linkage) + N-acetylglucosamine in the lysosome. MAR07575 (EC 3.2.1.96), encoded by ENGASE.
- de-Fuc, GlcNAc removed PA6 (wo peptide linkage) + 2 H2O -> l2n2m2mn + 2 N-acetylneuraminate in the lysosome. MAR07576 (EC 3.4.16.5, 3.2.1.18, 3.2.1.23), encoded by CTSA or NEU2 or NEU3 or GLB1 or NEU4 or NEU1.
- 2 H2O + l2n2m2mn -> 2 galactose + n2m2mn in the lysosome. MAR07577 (EC 3.1.6.4, 3.2.1.18, 3.2.1.23, 3.4.16.5), encoded by CTSA and GALNS and GLB1 and NEU1.
- 2 H2O + n2m2mn -> (alpha-D-mannosyl)2-beta-D-mannosyl-N-acetylglucosamine + 2 N-acetylglucosamine in the lysosome. MAR07578 (EC 3.2.1.52), encoded by HEXB or HEXD or HEXA.
- (alpha-D-mannosyl)2-beta-D-mannosyl-N-acetylglucosamine + 2 H2O -> beta-1,4-mannose-N-acetylglucosamine + 2 mannose in the lysosome. MAR07428 (EC 3.2.1.24), encoded by MAN2B2 or MAN2B1 or MAN2C1.
- beta-1,4-mannose-N-acetylglucosamine + H2O -> mannose + N-acetylglucosamine in the lysosome. MAR07429 (EC 3.2.1.25), encoded by MANBA.
- H2O + n2m2nmasn -> [protein]-L-asparagine + n2m2nm in the lysosome. MAR07585 (EC 3.5.1.26), encoded by AGA.
- H2O + n2m2nm -> n2m2nmn + N-acetylglucosamine in the lysosome. MAR07586, encoded by ENGASE.
- 3 H2O + n2m2nmn -> (alpha-D-mannosyl)2-beta-D-mannosyl-N-acetylglucosamine + 3 N-acetylglucosamine in the lysosome. MAR07587 (EC 3.2.1.52), encoded by HEXB or HEXD or HEXA.
- PPi + trans,trans,cis-geranyl-geranyl-pp <-> dimethylallyl-PP + farnesyl-PP in the cytosol. MAR01532 (EC 2.5.1.10), encoded by GGPS1 or FDPS. PMID 9741684, 9054372.
- farnesyl-PP + isopentenyl-pPP -> PPi + trans,trans,cis-geranyl-geranyl-pp in the cytosol. Farnesyltranstransferase (Trans, Trans, Cis-Geranylgeranyl Diphosphate-Generating) (EC 6.3.2.17), no gene assigned.
- 16 isopentenyl-pPP + trans,trans,cis-geranyl-geranyl-pp -> dehydrodolichol-diphosphate + 16 PPi in the cytosol. MAR07254 (EC 2.5.1.87), encoded by DHDDS. Closed in the default model.
- dehydrodolichol-diphosphate + H2O -> dehydrodolichol-phosphate + H+ + Pi in the cytosol. MAR07258, no gene assigned. Closed in the default model.
- dehydrodolichol-phosphate + H2O -> dehydrodolichol + Pi in the cytosol. MAR07259, no gene assigned. Closed in the default model.
- dehydrodolichol + H+ + NADPH -> dolichol + NADP+ in the cytosol. MAR07260, no gene assigned. Closed in the default model.